One subsystem of Lactobacillus reuteri strain KLR2001 (Tjmoutinho/Lactobacillus), a genome-scale metabolic model of Limosilactobacillus reuteri: 4 reactions and 2 genes.
The model file names no subsystems; reactions are grouped by the subsystem or pathway that their identifiers have in BiGG, VMH, KEGG or MetaCyc, so a group may be only a fragment of its pathway.

1. rxn07875, EC 1.2.1.-, 1.2.1.86
   H2O + NAD + Geranial <=> NADH + 2 H+ + Geranic acid  (cytosol)
   Genes: 1598_._293_._peg_._463

2. rxn07876, EC 1.2.1.-
   H2O + NAD + (R)-(+)-Citronellal <=> NADH + 2 H+ + Citronellate  (cytosol)
   Genes: 1598_._293_._peg_._463

3. rxn07885, EC 1.2.1.-
   H2O + NAD + (S)-(-)-Citronellal <=> NADH + 2 H+ + Citronellate  (cytosol)
   Genes: 1598_._293_._peg_._463

4. 3-hydroxy-5-methylhex-4-enoyl-CoA:NAD+ oxidoreductase, EC 1.1.1.35
   NAD + 3-Hydroxy-5-methylhex-4-enoyl-CoA <=> NADH + H+ + 5-Methyl-3-oxo-4-hexenoyl-CoA  (cytosol)
   Genes: 1598_._293_._peg_._1173

Genes: 1598_._293_._peg_._463, 1598_._293_._peg_._1173

Subsystem: Geraniol degradation